Path2Models BMID000000140737: Glycine, serine and threonine metabolism
Organism: Prosthecochloris vibrioformis (strain DSM 265)
22 reactions and 31 genes.
The model assigns no subsystems; reactions are grouped by the KEGG pathway of their KEGG reaction, so a group may be only a fragment of its pathway. Arrows are two-way because the pipeline did not curate directions.

1. ATP:L-aspartate 4-phosphotransferase (MNXR861_i), EC 2.7.2.4
   ATP + L-aspartate(1-) <=> 4-phosphonato-L-aspartic acid(2-) + ADP  (intracellular)
   Genes: Cvib_1626 or Cvib_1702 or MetaCyc_GHNQ_1674_MONOMER or MetaCyc_GHNQ_1750_MONOMER
   KEGG R00480

2. L-Aspartate-4-semialdehyde:NADP+ oxidoreductase (phosphorylating) (MNXR832_i), EC 1.2.1.11
   H(+) + 4-phosphonato-L-aspartic acid(2-) + NADPH <=> L-aspartate 4-semialdehyde + NADP(+) + phosphate  (intracellular)
   Genes: Cvib_0342 or MetaCyc_GHNQ_351_MONOMER
   KEGG R02291

3. L-Homoserine:NAD+ oxidoreductase (MNXR3044_i), EC 1.1.1.3
   H(+) + NADH(2-) + L-aspartate 4-semialdehyde <=> L-homoserine zwitterion + NAD(+)  (intracellular)
   Genes: Cvib_1626
   KEGG R01773

4. ATP:L-homoserine O-phosphotransferase (MNXR3047_i), EC 2.7.1.39
   H(+) + O-phosphonato-L-homoserine(2-) + ADP <=> ATP + L-homoserine zwitterion  (intracellular)
   Genes: Cvib_1629 or MetaCyc_GHNQ_1677_MONOMER
   KEGG R01771

5. L-homoserine:NADP+ oxidoreductase (MNXR3045_i), EC 1.1.1.3
   H(+) + L-aspartate 4-semialdehyde + NADPH <=> L-homoserine zwitterion + NADP(+)  (intracellular)
   Genes: Cvib_1626 or MetaCyc_GHNQ_1674_MONOMER
   KEGG R01775

6. dihydrolipoylprotein:NAD+ oxidoreductase (MNXR2572_i), EC 1.8.1.4
   H(+) + NADH(2-) + lipoylprotein <=> dihydrolipoylprotein + NAD(+)  (intracellular)
   Genes: Cvib_1060
   KEGG R03815

7. S-aminomethyldihydrolipoylprotein:(6S)-tetrahydrofolate aminomethyltransferase (ammonia-forming) (MNXR55550_i), EC 2.1.2.10
   NH4(+) + dihydrolipoylprotein + (6R)-5,10-methylenetetrahydrofolate <=> (6S)-5,6,7,8-tetrahydrofolate + S(8)-aminomethyldihydrolipoylprotein  (intracellular)
   Genes: Cvib_0451 or Cvib_1381
   KEGG R04125

8. glycine:lipoylprotein oxidoreductase (decarboxylating and acceptor-aminomethylating) (MNXR55549_i), EC 1.4.4.2
   CO(2) + S(8)-aminomethyldihydrolipoylprotein <=> glycine + lipoylprotein  (intracellular)
   Genes: Cvib_0194 or Cvib_1404
   KEGG R03425

9. 5,10-Methylenetetrahydrofolate:glycine hydroxymethyltransferase (MNXR2619_i), EC 2.1.2.1
   (6R)-5,10-methylenetetrahydrofolate + H2O + glycine <=> L-serine + (6S)-5,6,7,8-tetrahydrofolate  (intracellular)
   Genes: Cvib_1381 or Cvib_0451 or MetaCyc_GHNQ_1419_MONOMER
   KEGG R00945

10. O-phospho-L-serine phosphohydrolase (MNXR4486_i), EC 3.1.3.2, 3.1.3.26, 3.1.3.3, 3.1.3.8
   H2O + O-phospho-L-serine <=> L-serine + phosphate  (intracellular)
   Genes: Cvib_1591 or MetaCyc_GHNQ_1634_MONOMER
   KEGG R00582

11. CDP-diacylglycerol:L-serine 3-phosphatidyltransferase (MNXR58187_i), EC 2.7.8.8
   H(+) + CMP + 3-sn-phosphatidyl-L-serine <=> a CDP-diacylglycerol + L-serine  (intracellular)
   Genes: Cvib_0726 or MetaCyc_GHNQ_741_MONOMER
   KEGG R01800

12. L-serine hydro-lyase [adding 1-C-(indol-3-yl)glycerol 3-phosphate; L-tryptophan and glyceraldehyde-3-phosphate-forming] (MNXR5139_i), EC 4.2.1.20
   H2O + D-glyceraldehyde 3-phosphate + L-tryptophan zwitterion <=> L-serine + (1S,2R)-1-C-(indol-3-yl)glycerol 3-phosphate(2-)  (intracellular)
   Genes: Cvib_0579 or Cvib_0589 or Cvib_1577 or MetaCyc_GHNQ_593_MONOMER or MetaCyc_GHNQ_603_MONOMER or MetaCyc_GHNQ_1619_MONOMER
   KEGG R02722

13. L-Serine:glyoxylate aminotransferase (MNXR5465_i), EC 2.6.1.45
   L-serine + glyoxylate <=> glycine + 3-hydroxypyruvate  (intracellular)
   Genes: Cvib_1381
   KEGG R00588

14. L-threonine acetaldehyde-lyase (glycine-forming) (MNXR5055_i), EC 4.1.2.48, 4.1.2.5
   glycine + acetaldehyde <=> L-threonine zwitterion  (intracellular)
   Genes: MetaCyc_GHNQ_1209_MONOMER
   KEGG R00751

15. O-phospho-L-homoserine phosphate-lyase (adding water;L-threonine-forming) (MNXR5064_i), EC 4.2.3.1, 4.2.99.2
   O-phosphonato-L-homoserine(2-) + H2O <=> L-threonine zwitterion + phosphate  (intracellular)
   Genes: Cvib_1630 or MetaCyc_GHNQ_1678_MONOMER
   KEGG R01466

16. L-threonine ammonia-lyase (2-oxobutanoate-forming) (MNXR5058_i), EC 4.3.1.19
   NH4(+) + 2-oxobutanoate <=> L-threonine zwitterion  (intracellular)
   KEGG R00996

17. L-threonine:NAD+ oxidoreductase (MNXR5057_i), EC 1.1.1.103
   2 H(+) + NADH(2-) + L-2-amino-3-oxobutanoate <=> L-threonine zwitterion + NAD(+)  (intracellular)
   Genes: MetaCyc_GHNQ_827_MONOMER
   KEGG R01465

18. 3-Phospho-D-glycerate:NAD+ 2-oxidoreductase (MNXR4184_i), EC 1.1.1.95
   H(+) + NADH(2-) + 3-phospho-hydroxypyruvate <=> 3-phospho-D-glycerate + NAD(+)  (intracellular)
   KEGG R01513

19. 2-Phospho-D-glycerate 2,3-phosphomutase (MNXR4195_i), EC 5.4.2.1, 5.4.2.4
   3-phospho-D-glycerate <=> 2-phospho-D-glycerate  (intracellular)
   Genes: Cvib_0557 or MetaCyc_GHNQ_568_MONOMER
   KEGG R01518

20. Trimethylaminoacetate:L-homosysteine S-methyltransferase (MNXR949_i), EC 2.1.1.5
   homocysteine zwitterion + betaine <=> N,N-dimethylglycine zwitterion + L-methionine zwitterion  (intracellular)
   Genes: Cvib_0382
   KEGG R02821

21. aminoacetone:oxygen oxidoreductase(deaminating) (MNXR314_i), EC 1.4.3.21, 1.4.3.4
   NH4(+) + hydrogen peroxide + methylglyoxal <=> ammonioacetone + H2O + dioxygen  (intracellular)
   KEGG R02529

22. 3-Phosphoserine:2-oxoglutarate aminotransferase (MNXR32268_i), EC 2.6.1.52
   2-oxoglutarate + O-phospho-L-serine <=> 3-phospho-hydroxypyruvate + L-glutamate  (intracellular)
   KEGG R04173

Genes: Cvib_0557, MetaCyc_GHNQ_568_MONOMER, Cvib_1626, Cvib_1702, MetaCyc_GHNQ_1674_MONOMER, MetaCyc_GHNQ_1750_MONOMER, Cvib_1591, MetaCyc_GHNQ_1634_MONOMER, Cvib_1381, Cvib_0451, MetaCyc_GHNQ_1419_MONOMER, Cvib_1630, MetaCyc_GHNQ_1678_MONOMER, Cvib_0342, MetaCyc_GHNQ_351_MONOMER, Cvib_1629, MetaCyc_GHNQ_1677_MONOMER, Cvib_0194, Cvib_1404, Cvib_1060, Cvib_0726, MetaCyc_GHNQ_741_MONOMER, Cvib_0579, Cvib_0589, Cvib_1577, MetaCyc_GHNQ_593_MONOMER, MetaCyc_GHNQ_603_MONOMER, MetaCyc_GHNQ_1619_MONOMER, Cvib_0382, MetaCyc_GHNQ_827_MONOMER, MetaCyc_GHNQ_1209_MONOMER